Path2Models BMID000000142174: Tryptophan metabolism
Organism: Lactobacillus amylovorus (strain GRL 1118)
1 reaction and 1 gene.
The model assigns no subsystems; reactions are grouped by the KEGG pathway of their KEGG reaction, so a group may be only a fragment of its pathway. Arrows are two-way because the pipeline did not curate directions.

1. Acetyl-CoA:acetyl-CoA C-acetyltransferase (MNXR341_i), EC 2.3.1.16, 2.3.1.9
   CoA + acetoacetyl-CoA(4-) <-> 2 acetyl-CoA(4-)  (intracellular)
   Genes: LAB52_RS03230 [LAB52_03095]